1946503.0 (lanl/friendlyNets): Histidine metabolism
Organism: Faecalibacterium sp. UBA1360
11 reactions and 10 genes.
The model file names no subsystems; reactions are grouped by the subsystem or pathway that their identifiers have in BiGG, VMH, KEGG or MetaCyc, so a group may be only a fragment of its pathway.

- L-histidinol-phosphate + 2-Oxoglutarate ⇌ imidazole acetol-phosphate + L-Glutamate in the cytosol. 5-Amino-2-oxopentanoate:2-oxoglutarate aminotransferase (EC 2.6.1.9), encoded by WP_118527611.1.
- ATP + PRPP → Phosphoribosyl-ATP + PPi + H+ in the cytosol. 1-(5-phospho-D-ribosyl)-ATP:diphosphate phospho-alpha-D-ribosyl-transferase (EC 2.4.2.17), encoded by WP_118527607.1 or WP_118527607.1.
- H2O + Phosphoribosyl-ATP → PPi + 2 H+ + Phosphoribosyl-AMP in the cytosol. Phosphoribosyl-ATP pyrophosphohydrolase (EC 3.6.1.31), encoded by WP_005943640.1.
- Phosphoribosyl-AMP + H2O ⇌ phosphoribosylformiminoaicar-phosphate in the cytosol. 1-(5-phospho-D-ribosyl)-AMP 1,6-hydrolase (EC 3.5.4.19), encoded by WP_005943640.1.
- H+ + phosphoribosylformiminoaicar-phosphate ⇌ phosphoribulosylformimino-AICAR-phosphate in the cytosol. N-(5'-Phospho-D-ribosylformimino)-5-amino-1- (5''-phospho-D-ribosyl)-4-imidazolecarboxamide ketol-isomerase (EC 5.3.1.16), encoded by WP_118527617.1.
- L-Glutamine + phosphoribulosylformimino-AICAR-phosphate → D-erythro-imidazol-glycerol-phosphate + L-Glutamate + 2 H+ + AICAR in the cytosol. Imidazole-glycerol-3-phosphate synthase (EC 2.4.2.-, 4.1.3.-, 4.3.2.10), encoded by WP_118527619.1 or WP_118527615.1.
- D-erythro-imidazol-glycerol-phosphate → H2O + imidazole acetol-phosphate in the cytosol. D-erythro-1-(Imidazol-4-yl)glycerol 3-phosphate hydro-lyase (EC 4.2.1.19), encoded by WP_118527613.1.
- H2O + L-histidinol-phosphate → L-Histidinol + Phosphate in the cytosol. L-Histidinol-phosphate phosphohydrolase (EC 3.1.3.15), encoded by WP_118527621.1.
- NAD + L-Histidinol ⇌ L-Histidinal + NADH + H+ in the cytosol. L-Histidinol:NAD+ oxidoreductase (EC 1.1.1.23), encoded by WP_118527609.1.
- H2O + NAD + L-Histidinal → L-Histidine + NADH + 2 H+ in the cytosol. L-Histidinal:NAD+ oxidoreductase (EC 1.1.1.23), encoded by WP_118527609.1.
- Imidazole acetaldehyde + H2O + NAD → 4-Imidazoleacetate + NADH + 2 H+ in the cytosol. Imidazole acetaldehyde:NAD+ oxidoreductase (EC 1.2.1.3), encoded by WP_243089075.1.